Model Exported from COBRA Toolbox (emilpaulitz/PCM): MetaCyc:5-aminoimidazole ribonucleotide biosynthesis I
Organism: an organism or community that the file does not name
9 reactions and 5 genes.

- H2O, water + Adenosine 5-triphosphate + Glutamine + 5-phosphoribosyl-formylglycinamide + 0.447034 prot_standard → Adenosine 5-diphosphate + Orthophosphate + Glutamate + H+, proton + 5-phosphoribosyl-N-formyl glycineamidine in the chloroplast. FGAM_L-glutamate amido-ligase (EC 6.3.5.3), no gene assigned. Rhea 17129, 17130; KEGG R04463; MetaNetX MNXR165854.
- Diphosphate, Pyrophosphate + Glutamate + 5-phospho-beta-D-ribosylaminium + 0.00688849 prot_G00550 → H2O, water + Glutamine + 5-Phosphoribosyl 1-pyrophosphate in the chloroplast. 5-phosphoribosylamine:diphosphate phospho-alpha-D-ribosyltransferase (glutamate-amidating) (EC 2.4.2.14), encoded by ATTanz_1_2G16920. Rhea 14905, 14906; KEGG R01072; MetaNetX MNXR188137.
- H2O, water + Glutamine + 5-Phosphoribosyl 1-pyrophosphate + 0.00688849 prot_G00550 → Diphosphate, Pyrophosphate + Glutamate + 5-phospho-beta-D-ribosylaminium in the chloroplast. 5-phosphoribosylamine:diphosphate phospho-alpha-D-ribosyltransferase (glutamate-amidating) (reversible) (EC 2.4.2.14), encoded by ATTanz_1_2G16920. Rhea 14905, 14906; KEGG R01072; MetaNetX MNXR188137.
- Diphosphate, Pyrophosphate + Glutamate + 5-phospho-beta-D-ribosylaminium + 0.00679554 prot_G01061 → H2O, water + Glutamine + 5-Phosphoribosyl 1-pyrophosphate in the chloroplast. 5-phosphoribosylamine:diphosphate phospho-alpha-D-ribosyltransferase (glutamate-amidating) (EC 2.4.2.14), encoded by ATTanz_1_4G41920. Rhea 14905, 14906; KEGG R01072; MetaNetX MNXR188137.
- H2O, water + Glutamine + 5-Phosphoribosyl 1-pyrophosphate + 0.00679554 prot_G01061 → Diphosphate, Pyrophosphate + Glutamate + 5-phospho-beta-D-ribosylaminium in the chloroplast. 5-phosphoribosylamine:diphosphate phospho-alpha-D-ribosyltransferase (glutamate-amidating) (reversible) (EC 2.4.2.14), encoded by ATTanz_1_4G41920. Rhea 14905, 14906; KEGG R01072; MetaNetX MNXR188137.
- Diphosphate, Pyrophosphate + Glutamate + 5-phospho-beta-D-ribosylaminium + 0.00646795 prot_G01047 → H2O, water + Glutamine + 5-Phosphoribosyl 1-pyrophosphate in the chloroplast. 5-phosphoribosylamine:diphosphate phospho-alpha-D-ribosyltransferase (glutamate-amidating) (EC 2.4.2.14), encoded by ATTanz_1_4G45970. Rhea 14905, 14906; KEGG R01072; MetaNetX MNXR188137.
- H2O, water + Glutamine + 5-Phosphoribosyl 1-pyrophosphate + 0.00646795 prot_G01047 → Diphosphate, Pyrophosphate + Glutamate + 5-phospho-beta-D-ribosylaminium in the chloroplast. 5-phosphoribosylamine:diphosphate phospho-alpha-D-ribosyltransferase (glutamate-amidating) (reversible) (EC 2.4.2.14), encoded by ATTanz_1_4G45970. Rhea 14905, 14906; KEGG R01072; MetaNetX MNXR188137.
- Adenosine 5-triphosphate + Glycine + 5-phospho-beta-D-ribosylaminium + 1.8621 prot_G00111 → Adenosine 5-diphosphate + Orthophosphate + H+, proton + 5-phosphoribosylglycineamide in the chloroplast. PRAM_GAR lygase (EC 6.3.4.13), encoded by ATTanz_1_1G18680. Rhea 17453, 17454; KEGG R04144; MetaNetX MNXR188698.
- Adenosine 5-triphosphate + 5-phosphoribosyl-N-formyl glycineamidine + 2.395 prot_G00916 → Adenosine 5-diphosphate + Orthophosphate + H+, proton + 5-Aminoimidazole ribonucleotide in the chloroplast. 2-Formamido-5-phospo-ribosyl acetamide cyclo-ligase (EC 6.3.3.1), encoded by ATTanz_1_3G50680. Rhea 23032, 23033; KEGG R04208; MetaNetX MNXR108734.